One subsystem of Model Exported from COBRA Toolbox (hongzhonglu/yeast_GEM_multi_omics_analysis), a genome-scale metabolic model of Saccharomyces cerevisiae S288C: 6 reactions and 8 genes.

1. 5,10-methylenetetrahydrofolate reductase (NADPH)
   5,10-methylenetetrahydrofolate + H+ + NADPH => 5-methyltetrahydrofolate + NADP(+)  (cytoplasm)
   Genes: MET13 or MET12
   Note: model.S(601,63) curated (PR #222)

2. methylenetetrahydrofolate dehydrogenase (NADP)
   5,10-methylenetetrahydrofolate + NADP(+) <=> 5,10-methenyl-THF + NADPH  (cytoplasm)
   Genes: ADE3

3. methenyltetrahydrofolate cyclohydrolase
   5,10-methenyl-THF + H2O <=> 10-formyl-THF + H+  (cytoplasm)
   Genes: ADE3

4. formate-tetrahydrofolate ligase
   ATP + formate + THF <=> 10-formyl-THF + ADP + phosphate  (cytoplasm)
   Genes: ADE3

5. methylenetetrahydrofolate dehydrogenase (NAD)
   5,10-methylenetetrahydrofolate + NAD => 5,10-methenyl-THF + NADH  (cytoplasm)
   Genes: MTD1

6. tetrahydrofolate aminomethyltransferase
   5,10-methenyl-THF + H2O => 5-formyltetrahydrofolic acid + H+  (cytoplasm)
   Genes: GCV3 and GCV1 and LPD1 and GCV2

Genes: MET13, MET12, ADE3, MTD1, GCV3, GCV1, LPD1, GCV2

Subsystem: One carbon pool by folate